One subsystem of Stanieria-Cyanosphaera (paromita98/RECONSTRUCTION-OF-GENOME-SCALE-METABOLIC-MODEL), a genome-scale metabolic model of Stanieria cyanosphaera: 3 reactions and 2 genes.

1. L-glutamine:D-fructose-6-phosphate isomerase (deaminating), EC 2.6.1.16, 5.3.1.19
   L-Glutamine + D-fructose-6-phosphate ⇌ L-Glutamate + D-Glucosamine phosphate  (cytosol)
   Genes: NC_019748_1_2973415_2975298
   KEGG R00768; MetaNetX MNXR106675

2. L-glutamine:D-fructose-6-phosphate isomerase (deaminating), EC 2.6.1.16, 5.3.1.19
   L-Glutamine + 6-O-phosphonato-beta-D-fructofuranose ⇌ L-Glutamate + D-Glucosamine phosphate  (cytosol)
   Genes: NC_019748_1_2973415_2975298

3. D-Glucosamine 1-phosphate 1,6-phosphomutase, EC 5.4.2.10
   D-Glucosamine1-phosphate ⇌ D-Glucosamine phosphate  (cytosol)
   Genes: NC_019748_1_3699662_3701008
   KEGG R02060; MetaNetX MNXR102526

Genes: NC_019748_1_2973415_2975298, NC_019748_1_3699662_3701008

Subsystem: CMP-legionaminate biosynthesis I